m9-EX_glyc_e:5.0-deletion_Ar2Context_Model (extrevaro/e-merlin): Alanine and Aspartate Metabolism
Organism: Escherichia coli str. K-12 substr. MG1655
6 reactions and 8 genes.
The model file names no subsystems; reactions are grouped by the subsystem or pathway that their identifiers have in BiGG, VMH, KEGG or MetaCyc, so a group may be only a fragment of its pathway.

1. Alanine racemase (ALAR), EC 5.1.1.1
   L-Alanine ⇌ D-Alanine  (cytosol)
   Genes: dadX or alr

2. L-alanine transaminase (ALATA_L), EC 2.6.1.2
   2-Oxoglutarate + L-Alanine ⇌ L-Glutamate + Pyruvate  (cytosol)
   Genes: alaA or alaC

3. Aspartate transaminase (ASPTA), EC 2.6.1.1
   2-Oxoglutarate + L-Aspartate ⇌ L-Glutamate + Oxaloacetate  (cytosol)
   Genes: aspC

4. L-asparaginase (ASNNpp), EC 3.5.1.1, 3.5.1.38, 3.5.5.4
   L-Asparagine + H2O → L-Aspartate + Ammonium  (periplasm)
   Genes: ansB

5. Asparagine synthetase (ASNS2), EC 6.3.1.1, 6.3.5.4
   L-Aspartate + ATP C10H12N5O13P3 + Ammonium → AMP C10H12N5O7P + L-Asparagine + H+ + Diphosphate  (cytosol)
   Genes: asnA

6. L-aspartase (ASPT), EC 4.3.1.1
   L-Aspartate → Fumarate + Ammonium  (cytosol)
   Genes: aspA

Genes: dadX, alr, alaA, alaC, ansB, asnA, aspA, aspC